Lactobacillus casei A2-362 (Tjmoutinho/Lactobacillus): Folate biosynthesis
Organism: Lacticaseibacillus casei
4 reactions and 2 genes.
The model file names no subsystems; reactions are grouped by the subsystem or pathway that their identifiers have in BiGG, VMH, KEGG or MetaCyc, so a group may be only a fragment of its pathway.

reaction | equation | compartment | EC | gene rule | PMID
rxn01313_c: 5,6,7,8-tetrahydrobiopterin:NAD+ oxidoreductase | NADH + H+ + Dihydrobiopterin <-> NAD + Tetrahydrobiopterin | cytosol | 1.5.1.34, 1.6.99.7 | 1051653_._4_._peg_._359 | -
rxn01314_c: 5,6,7,8-tetrahydrobiopterin:NADP+ oxidoreductase | NADPH + H+ + Dihydrobiopterin <-> NADP + Tetrahydrobiopterin | cytosol | 1.5.1.34 | 1051653_._4_._peg_._359 | -
rxn01603_c: 7,8-dihydropteroate:L-glutamate ligase (ADP-forming) | ATP + L-Glutamate + Dihydropteroate -> ADP + Phosphate + H+ + Dihydrofolate | cytosol | 6.3.2.12, 6.3.2.17 | 1051653_._4_._peg_._1838 and 1051653_._4_._peg_._1838 | -
rxn00689_c: Tetrahydrofolate:L-glutamate gamma-ligase (ADP-forming) | ATP + L-Glutamate + Tetrahydrofolate -> ADP + Phosphate + H+ + THF-L-glutamate | cytosol | 6.3.2.17 | 1051653_._4_._peg_._1838 and 1051653_._4_._peg_._1838 | -

Genes: 1051653_._4_._peg_._359, 1051653_._4_._peg_._1838